Cardiolipin Biosynthesis CL(13:0/i-16:0/19:0/i-24:0) (SMP0198077)

Organism: Homo sapiens
Category: Metabolic

Description:
Cardiolipin (CL) is an important component of the inner mitochondrial membrane where it constitutes about 20% of the total lipid composition. It is essential for the optimal function of numerous enzymes that are involved in mitochondrial energy metabolism (Wikipedia). Cardiolipin biosynthesis occurs mainly in the mitochondria, but there also exists an alternative synthesis route for CDP-diacylglycerol that takes place in the endoplasmic reticulum. This second route may supplement this pathway. All membrane-localized enzymes are coloured dark green in the image. First, dihydroxyacetone phosphate (or glycerone phosphate) from glycolysis is used by the cytosolic enzyme glycerol-3-phosphate dehydrogenase [NAD(+)] to synthesize sn-glycerol 3-phosphate. Second, the mitochondrial outer membrane enzyme glycerol-3-phosphate acyltransferase esterifies an acyl-group to the sn-1 position of sn-glycerol 3-phosphate to form 1-acyl-sn-glycerol 3-phosphate (lysophosphatidic acid or LPA). Third, the enzyme 1-acyl-sn-glycerol-3-phosphate acyltransferase converts LPA into phosphatidic acid (PA or 1,2-diacyl-sn-glycerol 3-phosphate) by esterifying an acyl-group to the sn-2 position of the glycerol backbone. PA is then transferred to the inner mitochondrial membrane to continue cardiolipin synthesis. Fourth, magnesium-dependent phosphatidate cytidylyltransferase catalyzes the conversion of PA into CDP-diacylglycerol. Fifth, CDP-diacylglycerol--glycerol-3-phosphate 3-phosphatidyltransferase synthesizes phosphatidylglycerophosphate (PGP). Sixth, phosphatidylglycerophosphatase and protein-tyrosine phosphatase dephosphorylates PGP to form phosphatidylglycerol (PG). Last, cardiolipin synthase catalyzes the synthesis of cardiolipin by transferring a phosphatidyl group from a second CDP-diacylglycerol to PG. It requires a divalent metal cation cofactor.

References:
PMID 16678169, PMID 21173190, PMID 22409430, PMID 16460752, PMID 24549054, PMID 7772607, PMID 14702039, PMID 17974005